model (LoLab-MSM/anrm): Reactions with no subsystem (part 6 of 21)
Organism: an organism or community that the file does not name
1654 reactions.

420. r1358
   FADD(bDD=None, bDED1=1, bDED2=2) ._br_flip_L(bDED=2) ._br_proC8(bDED=1) + CYLD(btraf=1, state='T') ._br_RIP1(bDD=2, btraf=4, bRHIM=3, bMLKL=None, state='po4') ._br_RIP3(bRHIM=3, state='po4') ._br_TNFR1(blig=6, bDD=5) ._br_TNFa(brec=6) ._br_TRADD(bDD1=5, bDD2=2) ._br_TRAF(brip=4, bciap=None, zfinger=1) => TNFR1(blig=2, bDD=1) ._br_TNFa(brec=2) ._br_TRADD(bDD1=1, bDD2=None) + FADD(bDD=1, bDED1=2, bDED2=3) ._br_RIP1(bDD=1, btraf=None, bRHIM=4, bMLKL=None, state='po4') ._br_RIP3(bRHIM=4, state='po4') ._br_flip_L(bDED=3) ._br_proC8(bDED=2) + CYLD(btraf=1, state='T') ._br_TRAF(brip=None, bciap=None, zfinger=1)  (default)

421. r1359
   FADD(bDD=None, bDED1=1, bDED2=2) ._br_flip_L(bDED=1) ._br_proC8(bDED=2) + CYLD(btraf=1, state='T') ._br_RIP1(bDD=2, btraf=4, bRHIM=3, bMLKL=None, state='po4') ._br_RIP3(bRHIM=3, state='po4') ._br_TNFR1(blig=6, bDD=5) ._br_TNFa(brec=6) ._br_TRADD(bDD1=5, bDD2=2) ._br_TRAF(brip=4, bciap=None, zfinger=1) => TNFR1(blig=2, bDD=1) ._br_TNFa(brec=2) ._br_TRADD(bDD1=1, bDD2=None) + FADD(bDD=1, bDED1=2, bDED2=3) ._br_RIP1(bDD=1, btraf=None, bRHIM=4, bMLKL=None, state='po4') ._br_RIP3(bRHIM=4, state='po4') ._br_flip_L(bDED=2) ._br_proC8(bDED=3) + CYLD(btraf=1, state='T') ._br_TRAF(brip=None, bciap=None, zfinger=1)  (default)

422. r1360
   FADD(bDD=None, bDED1=1, bDED2=2) ._br_proC8(bDED=2) ._br_proC8(bDED=1) + CYLD(btraf=1, state='T') ._br_RIP1(bDD=2, btraf=4, bRHIM=3, bMLKL=None, state='po4') ._br_RIP3(bRHIM=3, state='po4') ._br_TNFR1(blig=6, bDD=5) ._br_TNFa(brec=6) ._br_TRADD(bDD1=5, bDD2=2) ._br_TRAF(brip=4, bciap=None, zfinger=1) => TNFR1(blig=2, bDD=1) ._br_TNFa(brec=2) ._br_TRADD(bDD1=1, bDD2=None) + FADD(bDD=1, bDED1=2, bDED2=3) ._br_RIP1(bDD=1, btraf=None, bRHIM=4, bMLKL=None, state='po4') ._br_RIP3(bRHIM=4, state='po4') ._br_proC8(bDED=3) ._br_proC8(bDED=2) + CYLD(btraf=1, state='T') ._br_TRAF(brip=None, bciap=None, zfinger=1)  (default)

423. r1443
   MLKL(bRHIM=None, state='unmod') + CYLD(btraf=1, state='T') ._br_RIP1(bDD=2, btraf=4, bRHIM=3, bMLKL=None, state='po4') ._br_RIP3(bRHIM=3, state='po4') ._br_TNFR1(blig=6, bDD=5) ._br_TNFa(brec=6) ._br_TRADD(bDD1=5, bDD2=2) ._br_TRAF(brip=4, bciap=None, zfinger=1) <=> CYLD(btraf=1, state='T') ._br_MLKL(bRHIM=2, state='unmod') ._br_RIP1(bDD=3, btraf=5, bRHIM=4, bMLKL=2, state='po4') ._br_RIP3(bRHIM=4, state='po4') ._br_TNFR1(blig=7, bDD=6) ._br_TNFa(brec=7) ._br_TRADD(bDD1=6, bDD2=3) ._br_TRAF(brip=5, bciap=None, zfinger=1)  (default)

424. r1102
   MLKL(bRHIM=1, state='unmod') ._br_RIP1(bDD=2, btraf=4, bRHIM=3, bMLKL=1, state='po4') ._br_RIP3(bRHIM=3, state='po4') ._br_TNFR1(blig=6, bDD=5) ._br_TNFa(brec=6) ._br_TRADD(bDD1=5, bDD2=2) ._br_TRAF(brip=4, bciap=None, zfinger=None) + CYLD(btraf=None, state='T') <=> CYLD(btraf=1, state='T') ._br_MLKL(bRHIM=2, state='unmod') ._br_RIP1(bDD=3, btraf=5, bRHIM=4, bMLKL=2, state='po4') ._br_RIP3(bRHIM=4, state='po4') ._br_TNFR1(blig=7, bDD=6) ._br_TNFa(brec=7) ._br_TRADD(bDD1=6, bDD2=3) ._br_TRAF(brip=5, bciap=None, zfinger=1)  (default)

425. r1152
   TNFa(brec=None) + CYLD(btraf=1, state='T') ._br_MLKL(bRHIM=2, state='unmod') ._br_RIP1(bDD=3, btraf=5, bRHIM=4, bMLKL=2, state='po4') ._br_RIP3(bRHIM=4, state='po4') ._br_TNFR1(blig=None, bDD=6) ._br_TRADD(bDD1=6, bDD2=3) ._br_TRAF(brip=5, bciap=None, zfinger=1) <=> CYLD(btraf=1, state='T') ._br_MLKL(bRHIM=2, state='unmod') ._br_RIP1(bDD=3, btraf=5, bRHIM=4, bMLKL=2, state='po4') ._br_RIP3(bRHIM=4, state='po4') ._br_TNFR1(blig=7, bDD=6) ._br_TNFa(brec=7) ._br_TRADD(bDD1=6, bDD2=3) ._br_TRAF(brip=5, bciap=None, zfinger=1)  (default)

426. r1389
   FADD(bDD=None, bDED1=None, bDED2=None) + CYLD(btraf=1, state='T') ._br_MLKL(bRHIM=2, state='unmod') ._br_RIP1(bDD=3, btraf=5, bRHIM=4, bMLKL=2, state='po4') ._br_RIP3(bRHIM=4, state='po4') ._br_TNFR1(blig=7, bDD=6) ._br_TNFa(brec=7) ._br_TRADD(bDD1=6, bDD2=3) ._br_TRAF(brip=5, bciap=None, zfinger=1) => TNFR1(blig=2, bDD=1) ._br_TNFa(brec=2) ._br_TRADD(bDD1=1, bDD2=None) + FADD(bDD=1, bDED1=None, bDED2=None) ._br_MLKL(bRHIM=2, state='unmod') ._br_RIP1(bDD=1, btraf=None, bRHIM=3, bMLKL=2, state='po4') ._br_RIP3(bRHIM=3, state='po4') + CYLD(btraf=1, state='T') ._br_TRAF(brip=None, bciap=None, zfinger=1)  (default)

427. r1390
   FADD(bDD=None, bDED1=1, bDED2=2) ._br_flip_L(bDED=2) ._br_proC8(bDED=1) + CYLD(btraf=1, state='T') ._br_MLKL(bRHIM=2, state='unmod') ._br_RIP1(bDD=3, btraf=5, bRHIM=4, bMLKL=2, state='po4') ._br_RIP3(bRHIM=4, state='po4') ._br_TNFR1(blig=7, bDD=6) ._br_TNFa(brec=7) ._br_TRADD(bDD1=6, bDD2=3) ._br_TRAF(brip=5, bciap=None, zfinger=1) => TNFR1(blig=2, bDD=1) ._br_TNFa(brec=2) ._br_TRADD(bDD1=1, bDD2=None) + FADD(bDD=1, bDED1=2, bDED2=3) ._br_MLKL(bRHIM=4, state='unmod') ._br_RIP1(bDD=1, btraf=None, bRHIM=5, bMLKL=4, state='po4') ._br_RIP3(bRHIM=5, state='po4') ._br_flip_L(bDED=3) ._br_proC8(bDED=2) + CYLD(btraf=1, state='T') ._br_TRAF(brip=None, bciap=None, zfinger=1)  (default)

428. r1391
   FADD(bDD=None, bDED1=1, bDED2=2) ._br_flip_L(bDED=1) ._br_proC8(bDED=2) + CYLD(btraf=1, state='T') ._br_MLKL(bRHIM=2, state='unmod') ._br_RIP1(bDD=3, btraf=5, bRHIM=4, bMLKL=2, state='po4') ._br_RIP3(bRHIM=4, state='po4') ._br_TNFR1(blig=7, bDD=6) ._br_TNFa(brec=7) ._br_TRADD(bDD1=6, bDD2=3) ._br_TRAF(brip=5, bciap=None, zfinger=1) => TNFR1(blig=2, bDD=1) ._br_TNFa(brec=2) ._br_TRADD(bDD1=1, bDD2=None) + FADD(bDD=1, bDED1=2, bDED2=3) ._br_MLKL(bRHIM=4, state='unmod') ._br_RIP1(bDD=1, btraf=None, bRHIM=5, bMLKL=4, state='po4') ._br_RIP3(bRHIM=5, state='po4') ._br_flip_L(bDED=2) ._br_proC8(bDED=3) + CYLD(btraf=1, state='T') ._br_TRAF(brip=None, bciap=None, zfinger=1)  (default)

429. r1392
   FADD(bDD=None, bDED1=1, bDED2=2) ._br_proC8(bDED=2) ._br_proC8(bDED=1) + CYLD(btraf=1, state='T') ._br_MLKL(bRHIM=2, state='unmod') ._br_RIP1(bDD=3, btraf=5, bRHIM=4, bMLKL=2, state='po4') ._br_RIP3(bRHIM=4, state='po4') ._br_TNFR1(blig=7, bDD=6) ._br_TNFa(brec=7) ._br_TRADD(bDD1=6, bDD2=3) ._br_TRAF(brip=5, bciap=None, zfinger=1) => TNFR1(blig=2, bDD=1) ._br_TNFa(brec=2) ._br_TRADD(bDD1=1, bDD2=None) + FADD(bDD=1, bDED1=2, bDED2=3) ._br_MLKL(bRHIM=4, state='unmod') ._br_RIP1(bDD=1, btraf=None, bRHIM=5, bMLKL=4, state='po4') ._br_RIP3(bRHIM=5, state='po4') ._br_proC8(bDED=3) ._br_proC8(bDED=2) + CYLD(btraf=1, state='T') ._br_TRAF(brip=None, bciap=None, zfinger=1)  (default)

430. r1449
   CYLD(btraf=1, state='T') ._br_MLKL(bRHIM=2, state='unmod') ._br_RIP1(bDD=3, btraf=5, bRHIM=4, bMLKL=2, state='po4') ._br_RIP3(bRHIM=4, state='po4') ._br_TNFR1(blig=7, bDD=6) ._br_TNFa(brec=7) ._br_TRADD(bDD1=6, bDD2=3) ._br_TRAF(brip=5, bciap=None, zfinger=1) => MLKL(bRHIM=None, state='active') + CYLD(btraf=1, state='T') ._br_RIP1(bDD=2, btraf=4, bRHIM=3, bMLKL=None, state='po4') ._br_RIP3(bRHIM=3, state='po4') ._br_TNFR1(blig=6, bDD=5) ._br_TNFa(brec=6) ._br_TRADD(bDD1=5, bDD2=2) ._br_TRAF(brip=4, bciap=None, zfinger=1)  (default)

431. r80
   RIP3(bRHIM=None, state='unmod') + FADD(bDD=1, bDED1=None, bDED2=None) ._br_RIP1(bDD=1, btraf=None, bRHIM=None, bMLKL=None, state='unmod') <=> FADD(bDD=1, bDED1=None, bDED2=None) ._br_RIP1(bDD=1, btraf=None, bRHIM=2, bMLKL=None, state='unmod') ._br_RIP3(bRHIM=2, state='unmod')  (default)

432. r154
   proC8(bDED=None) + FADD(bDD=1, bDED1=None, bDED2=None) ._br_RIP1(bDD=1, btraf=None, bRHIM=2, bMLKL=None, state='unmod') ._br_RIP3(bRHIM=2, state='unmod') <=> FADD(bDD=1, bDED1=2, bDED2=None) ._br_RIP1(bDD=1, btraf=None, bRHIM=3, bMLKL=None, state='unmod') ._br_RIP3(bRHIM=3, state='unmod') ._br_proC8(bDED=2)  (default)

433. r191
   RIP3(bRHIM=None, state='unmod') + FADD(bDD=1, bDED1=2, bDED2=None) ._br_RIP1(bDD=1, btraf=None, bRHIM=None, bMLKL=None, state='unmod') ._br_proC8(bDED=2) <=> FADD(bDD=1, bDED1=2, bDED2=None) ._br_RIP1(bDD=1, btraf=None, bRHIM=3, bMLKL=None, state='unmod') ._br_RIP3(bRHIM=3, state='unmod') ._br_proC8(bDED=2)  (default)

434. r295
   proC8(bDED=None) + FADD(bDD=1, bDED1=2, bDED2=None) ._br_RIP1(bDD=1, btraf=None, bRHIM=3, bMLKL=None, state='unmod') ._br_RIP3(bRHIM=3, state='unmod') ._br_proC8(bDED=2) <=> FADD(bDD=1, bDED1=2, bDED2=3) ._br_RIP1(bDD=1, btraf=None, bRHIM=4, bMLKL=None, state='unmod') ._br_RIP3(bRHIM=4, state='unmod') ._br_proC8(bDED=3) ._br_proC8(bDED=2)  (default)

435. r287
   proC8(bDED=None) + FADD(bDD=1, bDED1=None, bDED2=2) ._br_RIP1(bDD=1, btraf=None, bRHIM=3, bMLKL=None, state='unmod') ._br_RIP3(bRHIM=3, state='unmod') ._br_proC8(bDED=2) <=> FADD(bDD=1, bDED1=2, bDED2=3) ._br_RIP1(bDD=1, btraf=None, bRHIM=4, bMLKL=None, state='unmod') ._br_RIP3(bRHIM=4, state='unmod') ._br_proC8(bDED=3) ._br_proC8(bDED=2)  (default)

436. r332
   RIP3(bRHIM=None, state='unmod') + FADD(bDD=1, bDED1=2, bDED2=3) ._br_RIP1(bDD=1, btraf=None, bRHIM=None, bMLKL=None, state='unmod') ._br_proC8(bDED=3) ._br_proC8(bDED=2) <=> FADD(bDD=1, bDED1=2, bDED2=3) ._br_RIP1(bDD=1, btraf=None, bRHIM=4, bMLKL=None, state='unmod') ._br_RIP3(bRHIM=4, state='unmod') ._br_proC8(bDED=3) ._br_proC8(bDED=2)  (default)

437. r694
   FADD(bDD=1, bDED1=2, bDED2=3) ._br_RIP1(bDD=1, btraf=None, bRHIM=4, bMLKL=None, state='unmod') ._br_RIP3(bRHIM=4, state='unmod') ._br_proC8(bDED=3) ._br_proC8(bDED=2) => FADD(bDD=1, bDED1=2, bDED2=3) ._br_RIP1(bDD=1, btraf=None, bRHIM=4, bMLKL=None, state='unmod') ._br_RIP3(bRHIM=4, state='po4') ._br_proC8(bDED=3) ._br_proC8(bDED=2)  (default)

438. r737
   RIP1(bDD=None, btraf=None, bRHIM=1, bMLKL=None, state='unmod') ._br_RIP3(bRHIM=1, state='unmod') + FADD(bDD=None, bDED1=1, bDED2=2) ._br_proC8(bDED=2) ._br_proC8(bDED=1) <=> FADD(bDD=1, bDED1=2, bDED2=3) ._br_RIP1(bDD=1, btraf=None, bRHIM=4, bMLKL=None, state='unmod') ._br_RIP3(bRHIM=4, state='unmod') ._br_proC8(bDED=3) ._br_proC8(bDED=2)  (default)

439. r327
   flip_S(bDED=None) + FADD(bDD=1, bDED1=2, bDED2=None) ._br_RIP1(bDD=1, btraf=None, bRHIM=3, bMLKL=None, state='unmod') ._br_RIP3(bRHIM=3, state='unmod') ._br_proC8(bDED=2) <=> FADD(bDD=1, bDED1=2, bDED2=3) ._br_RIP1(bDD=1, btraf=None, bRHIM=4, bMLKL=None, state='unmod') ._br_RIP3(bRHIM=4, state='unmod') ._br_flip_S(bDED=3) ._br_proC8(bDED=2)  (default)

440. r291
   proC8(bDED=None) + FADD(bDD=1, bDED1=None, bDED2=2) ._br_RIP1(bDD=1, btraf=None, bRHIM=3, bMLKL=None, state='unmod') ._br_RIP3(bRHIM=3, state='unmod') ._br_flip_S(bDED=2) <=> FADD(bDD=1, bDED1=2, bDED2=3) ._br_RIP1(bDD=1, btraf=None, bRHIM=4, bMLKL=None, state='unmod') ._br_RIP3(bRHIM=4, state='unmod') ._br_flip_S(bDED=3) ._br_proC8(bDED=2)  (default)

441. r334
   RIP3(bRHIM=None, state='unmod') + FADD(bDD=1, bDED1=2, bDED2=3) ._br_RIP1(bDD=1, btraf=None, bRHIM=None, bMLKL=None, state='unmod') ._br_flip_S(bDED=3) ._br_proC8(bDED=2) <=> FADD(bDD=1, bDED1=2, bDED2=3) ._br_RIP1(bDD=1, btraf=None, bRHIM=4, bMLKL=None, state='unmod') ._br_RIP3(bRHIM=4, state='unmod') ._br_flip_S(bDED=3) ._br_proC8(bDED=2)  (default)

442. r696
   FADD(bDD=1, bDED1=2, bDED2=3) ._br_RIP1(bDD=1, btraf=None, bRHIM=4, bMLKL=None, state='unmod') ._br_RIP3(bRHIM=4, state='unmod') ._br_flip_S(bDED=3) ._br_proC8(bDED=2) => FADD(bDD=1, bDED1=2, bDED2=3) ._br_RIP1(bDD=1, btraf=None, bRHIM=4, bMLKL=None, state='unmod') ._br_RIP3(bRHIM=4, state='po4') ._br_flip_S(bDED=3) ._br_proC8(bDED=2)  (default)

443. r349
   FADD(bDD=1, bDED1=2, bDED2=None) ._br_RIP1(bDD=1, btraf=None, bRHIM=3, bMLKL=None, state='unmod') ._br_RIP3(bRHIM=3, state='unmod') ._br_proC8(bDED=2) => FADD(bDD=1, bDED1=2, bDED2=None) ._br_RIP1(bDD=1, btraf=None, bRHIM=3, bMLKL=None, state='unmod') ._br_RIP3(bRHIM=3, state='po4') ._br_proC8(bDED=2)  (default)

444. r711
   FADD(bDD=1, bDED1=2, bDED2=None) ._br_RIP1(bDD=1, btraf=None, bRHIM=3, bMLKL=None, state='unmod') ._br_RIP3(bRHIM=3, state='po4') ._br_proC8(bDED=2) => FADD(bDD=1, bDED1=2, bDED2=None) ._br_RIP1(bDD=1, btraf=None, bRHIM=3, bMLKL=None, state='po4') ._br_RIP3(bRHIM=3, state='po4') ._br_proC8(bDED=2)  (default)

445. r159
   proC8(bDED=None) + FADD(bDD=1, bDED1=None, bDED2=None) ._br_RIP1(bDD=1, btraf=None, bRHIM=2, bMLKL=None, state='unmod') ._br_RIP3(bRHIM=2, state='unmod') <=> FADD(bDD=1, bDED1=None, bDED2=2) ._br_RIP1(bDD=1, btraf=None, bRHIM=3, bMLKL=None, state='unmod') ._br_RIP3(bRHIM=3, state='unmod') ._br_proC8(bDED=2)  (default)

446. r192
   RIP3(bRHIM=None, state='unmod') + FADD(bDD=1, bDED1=None, bDED2=2) ._br_RIP1(bDD=1, btraf=None, bRHIM=None, bMLKL=None, state='unmod') ._br_proC8(bDED=2) <=> FADD(bDD=1, bDED1=None, bDED2=2) ._br_RIP1(bDD=1, btraf=None, bRHIM=3, bMLKL=None, state='unmod') ._br_RIP3(bRHIM=3, state='unmod') ._br_proC8(bDED=2)  (default)

447. r319
   flip_S(bDED=None) + FADD(bDD=1, bDED1=None, bDED2=2) ._br_RIP1(bDD=1, btraf=None, bRHIM=3, bMLKL=None, state='unmod') ._br_RIP3(bRHIM=3, state='unmod') ._br_proC8(bDED=2) <=> FADD(bDD=1, bDED1=2, bDED2=3) ._br_RIP1(bDD=1, btraf=None, bRHIM=4, bMLKL=None, state='unmod') ._br_RIP3(bRHIM=4, state='unmod') ._br_flip_S(bDED=2) ._br_proC8(bDED=3)  (default)

448. r299
   proC8(bDED=None) + FADD(bDD=1, bDED1=2, bDED2=None) ._br_RIP1(bDD=1, btraf=None, bRHIM=3, bMLKL=None, state='unmod') ._br_RIP3(bRHIM=3, state='unmod') ._br_flip_S(bDED=2) <=> FADD(bDD=1, bDED1=2, bDED2=3) ._br_RIP1(bDD=1, btraf=None, bRHIM=4, bMLKL=None, state='unmod') ._br_RIP3(bRHIM=4, state='unmod') ._br_flip_S(bDED=2) ._br_proC8(bDED=3)  (default)

449. r336
   RIP3(bRHIM=None, state='unmod') + FADD(bDD=1, bDED1=2, bDED2=3) ._br_RIP1(bDD=1, btraf=None, bRHIM=None, bMLKL=None, state='unmod') ._br_flip_S(bDED=2) ._br_proC8(bDED=3) <=> FADD(bDD=1, bDED1=2, bDED2=3) ._br_RIP1(bDD=1, btraf=None, bRHIM=4, bMLKL=None, state='unmod') ._br_RIP3(bRHIM=4, state='unmod') ._br_flip_S(bDED=2) ._br_proC8(bDED=3)  (default)

450. r698
   FADD(bDD=1, bDED1=2, bDED2=3) ._br_RIP1(bDD=1, btraf=None, bRHIM=4, bMLKL=None, state='unmod') ._br_RIP3(bRHIM=4, state='unmod') ._br_flip_S(bDED=2) ._br_proC8(bDED=3) => FADD(bDD=1, bDED1=2, bDED2=3) ._br_RIP1(bDD=1, btraf=None, bRHIM=4, bMLKL=None, state='unmod') ._br_RIP3(bRHIM=4, state='po4') ._br_flip_S(bDED=2) ._br_proC8(bDED=3)  (default)

451. r350
   FADD(bDD=1, bDED1=None, bDED2=2) ._br_RIP1(bDD=1, btraf=None, bRHIM=3, bMLKL=None, state='unmod') ._br_RIP3(bRHIM=3, state='unmod') ._br_proC8(bDED=2) => FADD(bDD=1, bDED1=None, bDED2=2) ._br_RIP1(bDD=1, btraf=None, bRHIM=3, bMLKL=None, state='unmod') ._br_RIP3(bRHIM=3, state='po4') ._br_proC8(bDED=2)  (default)

452. r712
   FADD(bDD=1, bDED1=None, bDED2=2) ._br_RIP1(bDD=1, btraf=None, bRHIM=3, bMLKL=None, state='unmod') ._br_RIP3(bRHIM=3, state='po4') ._br_proC8(bDED=2) => FADD(bDD=1, bDED1=None, bDED2=2) ._br_RIP1(bDD=1, btraf=None, bRHIM=3, bMLKL=None, state='po4') ._br_RIP3(bRHIM=3, state='po4') ._br_proC8(bDED=2)  (default)

453. r164
   flip_L(bDED=None) + FADD(bDD=1, bDED1=None, bDED2=None) ._br_RIP1(bDD=1, btraf=None, bRHIM=2, bMLKL=None, state='unmod') ._br_RIP3(bRHIM=2, state='unmod') <=> FADD(bDD=1, bDED1=2, bDED2=None) ._br_RIP1(bDD=1, btraf=None, bRHIM=3, bMLKL=None, state='unmod') ._br_RIP3(bRHIM=3, state='unmod') ._br_flip_L(bDED=2)  (default)

454. r193
   RIP3(bRHIM=None, state='unmod') + FADD(bDD=1, bDED1=2, bDED2=None) ._br_RIP1(bDD=1, btraf=None, bRHIM=None, bMLKL=None, state='unmod') ._br_flip_L(bDED=2) <=> FADD(bDD=1, bDED1=2, bDED2=None) ._br_RIP1(bDD=1, btraf=None, bRHIM=3, bMLKL=None, state='unmod') ._br_RIP3(bRHIM=3, state='unmod') ._br_flip_L(bDED=2)  (default)

455. r313
   flip_L(bDED=None) + FADD(bDD=1, bDED1=2, bDED2=None) ._br_RIP1(bDD=1, btraf=None, bRHIM=3, bMLKL=None, state='unmod') ._br_RIP3(bRHIM=3, state='unmod') ._br_flip_L(bDED=2) <=> FADD(bDD=1, bDED1=2, bDED2=3) ._br_RIP1(bDD=1, btraf=None, bRHIM=4, bMLKL=None, state='unmod') ._br_RIP3(bRHIM=4, state='unmod') ._br_flip_L(bDED=3) ._br_flip_L(bDED=2)  (default)

456. r305
   flip_L(bDED=None) + FADD(bDD=1, bDED1=None, bDED2=2) ._br_RIP1(bDD=1, btraf=None, bRHIM=3, bMLKL=None, state='unmod') ._br_RIP3(bRHIM=3, state='unmod') ._br_flip_L(bDED=2) <=> FADD(bDD=1, bDED1=2, bDED2=3) ._br_RIP1(bDD=1, btraf=None, bRHIM=4, bMLKL=None, state='unmod') ._br_RIP3(bRHIM=4, state='unmod') ._br_flip_L(bDED=3) ._br_flip_L(bDED=2)  (default)

457. r337
   RIP3(bRHIM=None, state='unmod') + FADD(bDD=1, bDED1=2, bDED2=3) ._br_RIP1(bDD=1, btraf=None, bRHIM=None, bMLKL=None, state='unmod') ._br_flip_L(bDED=3) ._br_flip_L(bDED=2) <=> FADD(bDD=1, bDED1=2, bDED2=3) ._br_RIP1(bDD=1, btraf=None, bRHIM=4, bMLKL=None, state='unmod') ._br_RIP3(bRHIM=4, state='unmod') ._br_flip_L(bDED=3) ._br_flip_L(bDED=2)  (default)

458. r699
   FADD(bDD=1, bDED1=2, bDED2=3) ._br_RIP1(bDD=1, btraf=None, bRHIM=4, bMLKL=None, state='unmod') ._br_RIP3(bRHIM=4, state='unmod') ._br_flip_L(bDED=3) ._br_flip_L(bDED=2) => FADD(bDD=1, bDED1=2, bDED2=3) ._br_RIP1(bDD=1, btraf=None, bRHIM=4, bMLKL=None, state='unmod') ._br_RIP3(bRHIM=4, state='po4') ._br_flip_L(bDED=3) ._br_flip_L(bDED=2)  (default)

459. r329
   flip_S(bDED=None) + FADD(bDD=1, bDED1=2, bDED2=None) ._br_RIP1(bDD=1, btraf=None, bRHIM=3, bMLKL=None, state='unmod') ._br_RIP3(bRHIM=3, state='unmod') ._br_flip_L(bDED=2) <=> FADD(bDD=1, bDED1=2, bDED2=3) ._br_RIP1(bDD=1, btraf=None, bRHIM=4, bMLKL=None, state='unmod') ._br_RIP3(bRHIM=4, state='unmod') ._br_flip_L(bDED=2) ._br_flip_S(bDED=3)  (default)

460. r307
   flip_L(bDED=None) + FADD(bDD=1, bDED1=None, bDED2=2) ._br_RIP1(bDD=1, btraf=None, bRHIM=3, bMLKL=None, state='unmod') ._br_RIP3(bRHIM=3, state='unmod') ._br_flip_S(bDED=2) <=> FADD(bDD=1, bDED1=2, bDED2=3) ._br_RIP1(bDD=1, btraf=None, bRHIM=4, bMLKL=None, state='unmod') ._br_RIP3(bRHIM=4, state='unmod') ._br_flip_L(bDED=2) ._br_flip_S(bDED=3)  (default)

461. r338
   RIP3(bRHIM=None, state='unmod') + FADD(bDD=1, bDED1=2, bDED2=3) ._br_RIP1(bDD=1, btraf=None, bRHIM=None, bMLKL=None, state='unmod') ._br_flip_L(bDED=2) ._br_flip_S(bDED=3) <=> FADD(bDD=1, bDED1=2, bDED2=3) ._br_RIP1(bDD=1, btraf=None, bRHIM=4, bMLKL=None, state='unmod') ._br_RIP3(bRHIM=4, state='unmod') ._br_flip_L(bDED=2) ._br_flip_S(bDED=3)  (default)

462. r700
   FADD(bDD=1, bDED1=2, bDED2=3) ._br_RIP1(bDD=1, btraf=None, bRHIM=4, bMLKL=None, state='unmod') ._br_RIP3(bRHIM=4, state='unmod') ._br_flip_L(bDED=2) ._br_flip_S(bDED=3) => FADD(bDD=1, bDED1=2, bDED2=3) ._br_RIP1(bDD=1, btraf=None, bRHIM=4, bMLKL=None, state='unmod') ._br_RIP3(bRHIM=4, state='po4') ._br_flip_L(bDED=2) ._br_flip_S(bDED=3)  (default)

463. r351
   FADD(bDD=1, bDED1=2, bDED2=None) ._br_RIP1(bDD=1, btraf=None, bRHIM=3, bMLKL=None, state='unmod') ._br_RIP3(bRHIM=3, state='unmod') ._br_flip_L(bDED=2) => FADD(bDD=1, bDED1=2, bDED2=None) ._br_RIP1(bDD=1, btraf=None, bRHIM=3, bMLKL=None, state='unmod') ._br_RIP3(bRHIM=3, state='po4') ._br_flip_L(bDED=2)  (default)

464. r169
   flip_L(bDED=None) + FADD(bDD=1, bDED1=None, bDED2=None) ._br_RIP1(bDD=1, btraf=None, bRHIM=2, bMLKL=None, state='unmod') ._br_RIP3(bRHIM=2, state='unmod') <=> FADD(bDD=1, bDED1=None, bDED2=2) ._br_RIP1(bDD=1, btraf=None, bRHIM=3, bMLKL=None, state='unmod') ._br_RIP3(bRHIM=3, state='unmod') ._br_flip_L(bDED=2)  (default)

465. r194
   RIP3(bRHIM=None, state='unmod') + FADD(bDD=1, bDED1=None, bDED2=2) ._br_RIP1(bDD=1, btraf=None, bRHIM=None, bMLKL=None, state='unmod') ._br_flip_L(bDED=2) <=> FADD(bDD=1, bDED1=None, bDED2=2) ._br_RIP1(bDD=1, btraf=None, bRHIM=3, bMLKL=None, state='unmod') ._br_RIP3(bRHIM=3, state='unmod') ._br_flip_L(bDED=2)  (default)

466. r321
   flip_S(bDED=None) + FADD(bDD=1, bDED1=None, bDED2=2) ._br_RIP1(bDD=1, btraf=None, bRHIM=3, bMLKL=None, state='unmod') ._br_RIP3(bRHIM=3, state='unmod') ._br_flip_L(bDED=2) <=> FADD(bDD=1, bDED1=2, bDED2=3) ._br_RIP1(bDD=1, btraf=None, bRHIM=4, bMLKL=None, state='unmod') ._br_RIP3(bRHIM=4, state='unmod') ._br_flip_L(bDED=3) ._br_flip_S(bDED=2)  (default)

467. r315
   flip_L(bDED=None) + FADD(bDD=1, bDED1=2, bDED2=None) ._br_RIP1(bDD=1, btraf=None, bRHIM=3, bMLKL=None, state='unmod') ._br_RIP3(bRHIM=3, state='unmod') ._br_flip_S(bDED=2) <=> FADD(bDD=1, bDED1=2, bDED2=3) ._br_RIP1(bDD=1, btraf=None, bRHIM=4, bMLKL=None, state='unmod') ._br_RIP3(bRHIM=4, state='unmod') ._br_flip_L(bDED=3) ._br_flip_S(bDED=2)  (default)

468. r339
   RIP3(bRHIM=None, state='unmod') + FADD(bDD=1, bDED1=2, bDED2=3) ._br_RIP1(bDD=1, btraf=None, bRHIM=None, bMLKL=None, state='unmod') ._br_flip_L(bDED=3) ._br_flip_S(bDED=2) <=> FADD(bDD=1, bDED1=2, bDED2=3) ._br_RIP1(bDD=1, btraf=None, bRHIM=4, bMLKL=None, state='unmod') ._br_RIP3(bRHIM=4, state='unmod') ._br_flip_L(bDED=3) ._br_flip_S(bDED=2)  (default)

469. r701
   FADD(bDD=1, bDED1=2, bDED2=3) ._br_RIP1(bDD=1, btraf=None, bRHIM=4, bMLKL=None, state='unmod') ._br_RIP3(bRHIM=4, state='unmod') ._br_flip_L(bDED=3) ._br_flip_S(bDED=2) => FADD(bDD=1, bDED1=2, bDED2=3) ._br_RIP1(bDD=1, btraf=None, bRHIM=4, bMLKL=None, state='unmod') ._br_RIP3(bRHIM=4, state='po4') ._br_flip_L(bDED=3) ._br_flip_S(bDED=2)  (default)

470. r352
   FADD(bDD=1, bDED1=None, bDED2=2) ._br_RIP1(bDD=1, btraf=None, bRHIM=3, bMLKL=None, state='unmod') ._br_RIP3(bRHIM=3, state='unmod') ._br_flip_L(bDED=2) => FADD(bDD=1, bDED1=None, bDED2=2) ._br_RIP1(bDD=1, btraf=None, bRHIM=3, bMLKL=None, state='unmod') ._br_RIP3(bRHIM=3, state='po4') ._br_flip_L(bDED=2)  (default)

471. r174
   flip_S(bDED=None) + FADD(bDD=1, bDED1=None, bDED2=None) ._br_RIP1(bDD=1, btraf=None, bRHIM=2, bMLKL=None, state='unmod') ._br_RIP3(bRHIM=2, state='unmod') <=> FADD(bDD=1, bDED1=2, bDED2=None) ._br_RIP1(bDD=1, btraf=None, bRHIM=3, bMLKL=None, state='unmod') ._br_RIP3(bRHIM=3, state='unmod') ._br_flip_S(bDED=2)  (default)

472. r195
   RIP3(bRHIM=None, state='unmod') + FADD(bDD=1, bDED1=2, bDED2=None) ._br_RIP1(bDD=1, btraf=None, bRHIM=None, bMLKL=None, state='unmod') ._br_flip_S(bDED=2) <=> FADD(bDD=1, bDED1=2, bDED2=None) ._br_RIP1(bDD=1, btraf=None, bRHIM=3, bMLKL=None, state='unmod') ._br_RIP3(bRHIM=3, state='unmod') ._br_flip_S(bDED=2)  (default)

473. r331
   flip_S(bDED=None) + FADD(bDD=1, bDED1=2, bDED2=None) ._br_RIP1(bDD=1, btraf=None, bRHIM=3, bMLKL=None, state='unmod') ._br_RIP3(bRHIM=3, state='unmod') ._br_flip_S(bDED=2) <=> FADD(bDD=1, bDED1=2, bDED2=3) ._br_RIP1(bDD=1, btraf=None, bRHIM=4, bMLKL=None, state='unmod') ._br_RIP3(bRHIM=4, state='unmod') ._br_flip_S(bDED=3) ._br_flip_S(bDED=2)  (default)

474. r323
   flip_S(bDED=None) + FADD(bDD=1, bDED1=None, bDED2=2) ._br_RIP1(bDD=1, btraf=None, bRHIM=3, bMLKL=None, state='unmod') ._br_RIP3(bRHIM=3, state='unmod') ._br_flip_S(bDED=2) <=> FADD(bDD=1, bDED1=2, bDED2=3) ._br_RIP1(bDD=1, btraf=None, bRHIM=4, bMLKL=None, state='unmod') ._br_RIP3(bRHIM=4, state='unmod') ._br_flip_S(bDED=3) ._br_flip_S(bDED=2)  (default)

475. r340
   RIP3(bRHIM=None, state='unmod') + FADD(bDD=1, bDED1=2, bDED2=3) ._br_RIP1(bDD=1, btraf=None, bRHIM=None, bMLKL=None, state='unmod') ._br_flip_S(bDED=3) ._br_flip_S(bDED=2) <=> FADD(bDD=1, bDED1=2, bDED2=3) ._br_RIP1(bDD=1, btraf=None, bRHIM=4, bMLKL=None, state='unmod') ._br_RIP3(bRHIM=4, state='unmod') ._br_flip_S(bDED=3) ._br_flip_S(bDED=2)  (default)

476. r702
   FADD(bDD=1, bDED1=2, bDED2=3) ._br_RIP1(bDD=1, btraf=None, bRHIM=4, bMLKL=None, state='unmod') ._br_RIP3(bRHIM=4, state='unmod') ._br_flip_S(bDED=3) ._br_flip_S(bDED=2) => FADD(bDD=1, bDED1=2, bDED2=3) ._br_RIP1(bDD=1, btraf=None, bRHIM=4, bMLKL=None, state='unmod') ._br_RIP3(bRHIM=4, state='po4') ._br_flip_S(bDED=3) ._br_flip_S(bDED=2)  (default)

477. r353
   FADD(bDD=1, bDED1=2, bDED2=None) ._br_RIP1(bDD=1, btraf=None, bRHIM=3, bMLKL=None, state='unmod') ._br_RIP3(bRHIM=3, state='unmod') ._br_flip_S(bDED=2) => FADD(bDD=1, bDED1=2, bDED2=None) ._br_RIP1(bDD=1, btraf=None, bRHIM=3, bMLKL=None, state='unmod') ._br_RIP3(bRHIM=3, state='po4') ._br_flip_S(bDED=2)  (default)

478. r179
   flip_S(bDED=None) + FADD(bDD=1, bDED1=None, bDED2=None) ._br_RIP1(bDD=1, btraf=None, bRHIM=2, bMLKL=None, state='unmod') ._br_RIP3(bRHIM=2, state='unmod') <=> FADD(bDD=1, bDED1=None, bDED2=2) ._br_RIP1(bDD=1, btraf=None, bRHIM=3, bMLKL=None, state='unmod') ._br_RIP3(bRHIM=3, state='unmod') ._br_flip_S(bDED=2)  (default)

479. r196
   RIP3(bRHIM=None, state='unmod') + FADD(bDD=1, bDED1=None, bDED2=2) ._br_RIP1(bDD=1, btraf=None, bRHIM=None, bMLKL=None, state='unmod') ._br_flip_S(bDED=2) <=> FADD(bDD=1, bDED1=None, bDED2=2) ._br_RIP1(bDD=1, btraf=None, bRHIM=3, bMLKL=None, state='unmod') ._br_RIP3(bRHIM=3, state='unmod') ._br_flip_S(bDED=2)  (default)

480. r354
   FADD(bDD=1, bDED1=None, bDED2=2) ._br_RIP1(bDD=1, btraf=None, bRHIM=3, bMLKL=None, state='unmod') ._br_RIP3(bRHIM=3, state='unmod') ._br_flip_S(bDED=2) => FADD(bDD=1, bDED1=None, bDED2=2) ._br_RIP1(bDD=1, btraf=None, bRHIM=3, bMLKL=None, state='unmod') ._br_RIP3(bRHIM=3, state='po4') ._br_flip_S(bDED=2)  (default)

481. r204
   FADD(bDD=1, bDED1=None, bDED2=None) ._br_RIP1(bDD=1, btraf=None, bRHIM=2, bMLKL=None, state='unmod') ._br_RIP3(bRHIM=2, state='unmod') => FADD(bDD=1, bDED1=None, bDED2=None) ._br_RIP1(bDD=1, btraf=None, bRHIM=2, bMLKL=None, state='unmod') ._br_RIP3(bRHIM=2, state='po4')  (default)

482. r1274
   FADD(bDD=None, bDED1=1, bDED2=2) ._br_flip_L(bDED=2) ._br_proC8(bDED=1) + CYLD(btraf=1, state='T') ._br_RIP1(bDD=2, btraf=4, bRHIM=3, bMLKL=None, state='unmod') ._br_RIP3(bRHIM=3, state='unmod') ._br_TNFR1(blig=6, bDD=5) ._br_TNFa(brec=6) ._br_TRADD(bDD1=5, bDD2=2) ._br_TRAF(brip=4, bciap=None, zfinger=1) => TNFR1(blig=2, bDD=1) ._br_TNFa(brec=2) ._br_TRADD(bDD1=1, bDD2=None) + FADD(bDD=1, bDED1=2, bDED2=3) ._br_RIP1(bDD=1, btraf=None, bRHIM=4, bMLKL=None, state='unmod') ._br_RIP3(bRHIM=4, state='unmod') ._br_flip_L(bDED=3) ._br_proC8(bDED=2) + CYLD(btraf=1, state='T') ._br_TRAF(brip=None, bciap=None, zfinger=1)  (default)

483. r1275
   FADD(bDD=None, bDED1=1, bDED2=2) ._br_flip_L(bDED=1) ._br_proC8(bDED=2) + CYLD(btraf=1, state='T') ._br_RIP1(bDD=2, btraf=4, bRHIM=3, bMLKL=None, state='unmod') ._br_RIP3(bRHIM=3, state='unmod') ._br_TNFR1(blig=6, bDD=5) ._br_TNFa(brec=6) ._br_TRADD(bDD1=5, bDD2=2) ._br_TRAF(brip=4, bciap=None, zfinger=1) => TNFR1(blig=2, bDD=1) ._br_TNFa(brec=2) ._br_TRADD(bDD1=1, bDD2=None) + FADD(bDD=1, bDED1=2, bDED2=3) ._br_RIP1(bDD=1, btraf=None, bRHIM=4, bMLKL=None, state='unmod') ._br_RIP3(bRHIM=4, state='unmod') ._br_flip_L(bDED=2) ._br_proC8(bDED=3) + CYLD(btraf=1, state='T') ._br_TRAF(brip=None, bciap=None, zfinger=1)  (default)

484. r1276
   FADD(bDD=None, bDED1=1, bDED2=2) ._br_proC8(bDED=2) ._br_proC8(bDED=1) + CYLD(btraf=1, state='T') ._br_RIP1(bDD=2, btraf=4, bRHIM=3, bMLKL=None, state='unmod') ._br_RIP3(bRHIM=3, state='unmod') ._br_TNFR1(blig=6, bDD=5) ._br_TNFa(brec=6) ._br_TRADD(bDD1=5, bDD2=2) ._br_TRAF(brip=4, bciap=None, zfinger=1) => TNFR1(blig=2, bDD=1) ._br_TNFa(brec=2) ._br_TRADD(bDD1=1, bDD2=None) + FADD(bDD=1, bDED1=2, bDED2=3) ._br_RIP1(bDD=1, btraf=None, bRHIM=4, bMLKL=None, state='unmod') ._br_RIP3(bRHIM=4, state='unmod') ._br_proC8(bDED=3) ._br_proC8(bDED=2) + CYLD(btraf=1, state='T') ._br_TRAF(brip=None, bciap=None, zfinger=1)  (default)

485. r1425
   RIP3(bRHIM=None, state='unmod') + CYLD(btraf=1, state='T') ._br_RIP1(bDD=2, btraf=3, bRHIM=None, bMLKL=None, state='unmod') ._br_TNFR1(blig=5, bDD=4) ._br_TNFa(brec=5) ._br_TRADD(bDD1=4, bDD2=2) ._br_TRAF(brip=3, bciap=None, zfinger=1) <=> CYLD(btraf=1, state='T') ._br_RIP1(bDD=2, btraf=4, bRHIM=3, bMLKL=None, state='unmod') ._br_RIP3(bRHIM=3, state='unmod') ._br_TNFR1(blig=6, bDD=5) ._br_TNFa(brec=6) ._br_TRADD(bDD1=5, bDD2=2) ._br_TRAF(brip=4, bciap=None, zfinger=1)  (default)

486. r1431
   CYLD(btraf=1, state='T') ._br_RIP1(bDD=2, btraf=4, bRHIM=3, bMLKL=None, state='unmod') ._br_RIP3(bRHIM=3, state='unmod') ._br_TNFR1(blig=6, bDD=5) ._br_TNFa(brec=6) ._br_TRADD(bDD1=5, bDD2=2) ._br_TRAF(brip=4, bciap=None, zfinger=1) => CYLD(btraf=1, state='T') ._br_RIP1(bDD=2, btraf=4, bRHIM=3, bMLKL=None, state='unmod') ._br_RIP3(bRHIM=3, state='po4') ._br_TNFR1(blig=6, bDD=5) ._br_TNFa(brec=6) ._br_TRADD(bDD1=5, bDD2=2) ._br_TRAF(brip=4, bciap=None, zfinger=1)  (default)

487. r153
   proC8(bDED=None) + Bid(bf=1, state='po4') ._br_FADD(bDD=2, bDED1=None, bDED2=None) ._br_RIP1(bDD=2, btraf=None, bRHIM=1, bMLKL=None, state='unmod') <=> Bid(bf=1, state='po4') ._br_FADD(bDD=2, bDED1=3, bDED2=None) ._br_RIP1(bDD=2, btraf=None, bRHIM=1, bMLKL=None, state='unmod') ._br_proC8(bDED=3)  (default)

488. r294
   proC8(bDED=None) + Bid(bf=1, state='po4') ._br_FADD(bDD=2, bDED1=3, bDED2=None) ._br_RIP1(bDD=2, btraf=None, bRHIM=1, bMLKL=None, state='unmod') ._br_proC8(bDED=3) <=> Bid(bf=1, state='po4') ._br_FADD(bDD=2, bDED1=3, bDED2=4) ._br_RIP1(bDD=2, btraf=None, bRHIM=1, bMLKL=None, state='unmod') ._br_proC8(bDED=4) ._br_proC8(bDED=3)  (default)

489. r286
   proC8(bDED=None) + Bid(bf=1, state='po4') ._br_FADD(bDD=2, bDED1=None, bDED2=3) ._br_RIP1(bDD=2, btraf=None, bRHIM=1, bMLKL=None, state='unmod') ._br_proC8(bDED=3) <=> Bid(bf=1, state='po4') ._br_FADD(bDD=2, bDED1=3, bDED2=4) ._br_RIP1(bDD=2, btraf=None, bRHIM=1, bMLKL=None, state='unmod') ._br_proC8(bDED=4) ._br_proC8(bDED=3)  (default)

490. r736
   Bid(bf=1, state='po4') ._br_RIP1(bDD=None, btraf=None, bRHIM=1, bMLKL=None, state='unmod') + FADD(bDD=None, bDED1=1, bDED2=2) ._br_proC8(bDED=2) ._br_proC8(bDED=1) <=> Bid(bf=1, state='po4') ._br_FADD(bDD=2, bDED1=3, bDED2=4) ._br_RIP1(bDD=2, btraf=None, bRHIM=1, bMLKL=None, state='unmod') ._br_proC8(bDED=4) ._br_proC8(bDED=3)  (default)

491. r740
   Bid(bf=1, state='po4') ._br_FADD(bDD=2, bDED1=3, bDED2=4) ._br_RIP1(bDD=2, btraf=None, bRHIM=1, bMLKL=None, state='unmod') ._br_proC8(bDED=4) ._br_proC8(bDED=3) => NSC(bnfkb=None)  (default)

492. r3
   NSC(bnfkb=None) + NFkB(bnsc=None, state='I') <=> NFkB(bnsc=1, state='I') ._br_NSC(bnfkb=1)  (default)

493. r13
   NFkB(bnsc=1, state='I') ._br_NSC(bnfkb=1) => NSC(bnfkb=None) + NFkB(bnsc=None, state='A')  (default)

494. r17
   NFkB(bnsc=None, state='A') => flip_L(bDED=None) + NFkB(bnsc=None, state='A')  (default)

495. r4
   flip_L(bDED=None) + Flip L degradase(bf=None) => Flip L degradase(bf=None)  (default)

496. r70
   flip_L(bDED=None) + FADD(bDD=1, bDED1=None, bDED2=None) ._br_RIP1(bDD=1, btraf=None, bRHIM=None, bMLKL=None, state='unmod') <=> FADD(bDD=1, bDED1=2, bDED2=None) ._br_RIP1(bDD=1, btraf=None, bRHIM=None, bMLKL=None, state='unmod') ._br_flip_L(bDED=2)  (default)

497. r171
   flip_L(bDED=None) + FADD(bDD=1, bDED1=2, bDED2=None) ._br_RIP1(bDD=1, btraf=None, bRHIM=None, bMLKL=None, state='unmod') ._br_flip_L(bDED=2) <=> FADD(bDD=1, bDED1=2, bDED2=3) ._br_RIP1(bDD=1, btraf=None, bRHIM=None, bMLKL=None, state='unmod') ._br_flip_L(bDED=3) ._br_flip_L(bDED=2)  (default)

498. r166
   flip_L(bDED=None) + FADD(bDD=1, bDED1=None, bDED2=2) ._br_RIP1(bDD=1, btraf=None, bRHIM=None, bMLKL=None, state='unmod') ._br_flip_L(bDED=2) <=> FADD(bDD=1, bDED1=2, bDED2=3) ._br_RIP1(bDD=1, btraf=None, bRHIM=None, bMLKL=None, state='unmod') ._br_flip_L(bDED=3) ._br_flip_L(bDED=2)  (default)

499. r181
   flip_S(bDED=None) + FADD(bDD=1, bDED1=2, bDED2=None) ._br_RIP1(bDD=1, btraf=None, bRHIM=None, bMLKL=None, state='unmod') ._br_flip_L(bDED=2) <=> FADD(bDD=1, bDED1=2, bDED2=3) ._br_RIP1(bDD=1, btraf=None, bRHIM=None, bMLKL=None, state='unmod') ._br_flip_L(bDED=2) ._br_flip_S(bDED=3)  (default)

500. r167
   flip_L(bDED=None) + FADD(bDD=1, bDED1=None, bDED2=2) ._br_RIP1(bDD=1, btraf=None, bRHIM=None, bMLKL=None, state='unmod') ._br_flip_S(bDED=2) <=> FADD(bDD=1, bDED1=2, bDED2=3) ._br_RIP1(bDD=1, btraf=None, bRHIM=None, bMLKL=None, state='unmod') ._br_flip_L(bDED=2) ._br_flip_S(bDED=3)  (default)

501. r71
   flip_L(bDED=None) + FADD(bDD=1, bDED1=None, bDED2=None) ._br_RIP1(bDD=1, btraf=None, bRHIM=None, bMLKL=None, state='unmod') <=> FADD(bDD=1, bDED1=None, bDED2=2) ._br_RIP1(bDD=1, btraf=None, bRHIM=None, bMLKL=None, state='unmod') ._br_flip_L(bDED=2)  (default)

502. r176
   flip_S(bDED=None) + FADD(bDD=1, bDED1=None, bDED2=2) ._br_RIP1(bDD=1, btraf=None, bRHIM=None, bMLKL=None, state='unmod') ._br_flip_L(bDED=2) <=> FADD(bDD=1, bDED1=2, bDED2=3) ._br_RIP1(bDD=1, btraf=None, bRHIM=None, bMLKL=None, state='unmod') ._br_flip_L(bDED=3) ._br_flip_S(bDED=2)  (default)

503. r172
   flip_L(bDED=None) + FADD(bDD=1, bDED1=2, bDED2=None) ._br_RIP1(bDD=1, btraf=None, bRHIM=None, bMLKL=None, state='unmod') ._br_flip_S(bDED=2) <=> FADD(bDD=1, bDED1=2, bDED2=3) ._br_RIP1(bDD=1, btraf=None, bRHIM=None, bMLKL=None, state='unmod') ._br_flip_L(bDED=3) ._br_flip_S(bDED=2)  (default)

504. r163
   flip_L(bDED=None) + Bid(bf=1, state='po4') ._br_FADD(bDD=2, bDED1=None, bDED2=None) ._br_RIP1(bDD=2, btraf=None, bRHIM=1, bMLKL=None, state='unmod') <=> Bid(bf=1, state='po4') ._br_FADD(bDD=2, bDED1=3, bDED2=None) ._br_RIP1(bDD=2, btraf=None, bRHIM=1, bMLKL=None, state='unmod') ._br_flip_L(bDED=3)  (default)

505. r296
   proC8(bDED=None) + Bid(bf=1, state='po4') ._br_FADD(bDD=2, bDED1=3, bDED2=None) ._br_RIP1(bDD=2, btraf=None, bRHIM=1, bMLKL=None, state='unmod') ._br_flip_L(bDED=3) <=> Bid(bf=1, state='po4') ._br_FADD(bDD=2, bDED1=3, bDED2=4) ._br_RIP1(bDD=2, btraf=None, bRHIM=1, bMLKL=None, state='unmod') ._br_flip_L(bDED=3) ._br_proC8(bDED=4)  (default)

506. r302
   flip_L(bDED=None) + Bid(bf=1, state='po4') ._br_FADD(bDD=2, bDED1=None, bDED2=3) ._br_RIP1(bDD=2, btraf=None, bRHIM=1, bMLKL=None, state='unmod') ._br_proC8(bDED=3) <=> Bid(bf=1, state='po4') ._br_FADD(bDD=2, bDED1=3, bDED2=4) ._br_RIP1(bDD=2, btraf=None, bRHIM=1, bMLKL=None, state='unmod') ._br_flip_L(bDED=3) ._br_proC8(bDED=4)  (default)

507. r727
   Bid(bf=1, state='po4') ._br_RIP1(bDD=None, btraf=None, bRHIM=1, bMLKL=None, state='unmod') + FADD(bDD=None, bDED1=1, bDED2=2) ._br_flip_L(bDED=1) ._br_proC8(bDED=2) <=> Bid(bf=1, state='po4') ._br_FADD(bDD=2, bDED1=3, bDED2=4) ._br_RIP1(bDD=2, btraf=None, bRHIM=1, bMLKL=None, state='unmod') ._br_flip_L(bDED=3) ._br_proC8(bDED=4)  (default)

508. r734
   Bid(bf=1, state='po4') ._br_FADD(bDD=2, bDED1=3, bDED2=4) ._br_RIP1(bDD=2, btraf=None, bRHIM=1, bMLKL=None, state='unmod') ._br_flip_L(bDED=3) ._br_proC8(bDED=4) => FADD(bDD=None, bDED1=1, bDED2=2) ._br_flip_L(bDED=1) ._br_proC8(bDED=2) + Bid(bf=1, state='po4') ._br_RIP1(bDD=None, btraf=None, bRHIM=1, bMLKL=None, state='trunc')  (default)

509. r427
   RIP1(bDD=1, btraf=2, bRHIM=None, bMLKL=None, state='unmod') ._br_TNFR1(blig=None, bDD=3) ._br_TRADD(bDD1=3, bDD2=1) ._br_TRAF(brip=2, bciap=4, zfinger=None) ._br_cIAP(btraf=4) + FADD(bDD=None, bDED1=1, bDED2=2) ._br_flip_L(bDED=1) ._br_proC8(bDED=2) => TRAF(brip=None, bciap=1, zfinger=None) ._br_cIAP(btraf=1) + TNFR1(blig=None, bDD=1) ._br_TRADD(bDD1=1, bDD2=None) + FADD(bDD=1, bDED1=2, bDED2=3) ._br_RIP1(bDD=1, btraf=None, bRHIM=None, bMLKL=None, state='unmod') ._br_flip_L(bDED=2) ._br_proC8(bDED=3)  (default)

510. r430
   CYLD(btraf=1, state='U') ._br_RIP1(bDD=2, btraf=3, bRHIM=None, bMLKL=None, state='unmod') ._br_TNFR1(blig=None, bDD=4) ._br_TRADD(bDD1=4, bDD2=2) ._br_TRAF(brip=3, bciap=None, zfinger=1) + FADD(bDD=None, bDED1=1, bDED2=2) ._br_flip_L(bDED=1) ._br_proC8(bDED=2) => CYLD(btraf=1, state='U') ._br_TRAF(brip=None, bciap=None, zfinger=1) + TNFR1(blig=None, bDD=1) ._br_TRADD(bDD1=1, bDD2=None) + FADD(bDD=1, bDED1=2, bDED2=3) ._br_RIP1(bDD=1, btraf=None, bRHIM=None, bMLKL=None, state='unmod') ._br_flip_L(bDED=2) ._br_proC8(bDED=3)  (default)

511. r433
   CYLD(btraf=1, state='U') ._br_RIP1(bDD=2, btraf=3, bRHIM=None, bMLKL=None, state='unmod') ._br_TNFR1(blig=None, bDD=4) ._br_TRADD(bDD1=4, bDD2=2) ._br_TRAF(brip=3, bciap=5, zfinger=1) ._br_cIAP(btraf=5) + FADD(bDD=None, bDED1=1, bDED2=2) ._br_flip_L(bDED=1) ._br_proC8(bDED=2) => CYLD(btraf=1, state='U') ._br_TRAF(brip=None, bciap=2, zfinger=1) ._br_cIAP(btraf=2) + TNFR1(blig=None, bDD=1) ._br_TRADD(bDD1=1, bDD2=None) + FADD(bDD=1, bDED1=2, bDED2=3) ._br_RIP1(bDD=1, btraf=None, bRHIM=None, bMLKL=None, state='unmod') ._br_flip_L(bDED=2) ._br_proC8(bDED=3)  (default)

512. r436
   Bid(bf=1, state='po4') ._br_RIP1(bDD=2, btraf=3, bRHIM=1, bMLKL=None, state='unmod') ._br_TNFR1(blig=5, bDD=4) ._br_TNFa(brec=5) ._br_TRADD(bDD1=4, bDD2=2) ._br_TRAF(brip=3, bciap=None, zfinger=None) + FADD(bDD=None, bDED1=1, bDED2=2) ._br_flip_L(bDED=1) ._br_proC8(bDED=2) => TRAF(brip=None, bciap=None, zfinger=None) + TNFR1(blig=2, bDD=1) ._br_TNFa(brec=2) ._br_TRADD(bDD1=1, bDD2=None) + Bid(bf=1, state='po4') ._br_FADD(bDD=2, bDED1=3, bDED2=4) ._br_RIP1(bDD=2, btraf=None, bRHIM=1, bMLKL=None, state='unmod') ._br_flip_L(bDED=3) ._br_proC8(bDED=4)  (default)

513. r743
   Bid(bf=1, state='po4') ._br_FADD(bDD=2, bDED1=3, bDED2=4) ._br_RIP1(bDD=2, btraf=None, bRHIM=1, bMLKL=None, state='unmod') ._br_flip_L(bDED=3) ._br_proC8(bDED=4) => NSC(bnfkb=None)  (default)

514. r439
   Bid(bf=1, state='po4') ._br_RIP1(bDD=2, btraf=3, bRHIM=1, bMLKL=None, state='unmod') ._br_TNFR1(blig=5, bDD=4) ._br_TNFa(brec=5) ._br_TRADD(bDD1=4, bDD2=2) ._br_TRAF(brip=3, bciap=6, zfinger=None) ._br_cIAP(btraf=6) + FADD(bDD=None, bDED1=1, bDED2=2) ._br_flip_L(bDED=1) ._br_proC8(bDED=2) => TRAF(brip=None, bciap=1, zfinger=None) ._br_cIAP(btraf=1) + TNFR1(blig=2, bDD=1) ._br_TNFa(brec=2) ._br_TRADD(bDD1=1, bDD2=None) + Bid(bf=1, state='po4') ._br_FADD(bDD=2, bDED1=3, bDED2=4) ._br_RIP1(bDD=2, btraf=None, bRHIM=1, bMLKL=None, state='unmod') ._br_flip_L(bDED=3) ._br_proC8(bDED=4)  (default)